Phenylpropanoid biosynthesis in Yersinia pseudotuberculosis serotype I (strain IP32953)
Subsystem of Path2Models BMID000000141661, a genome-scale metabolic model of Yersinia pseudotuberculosis serotype I (strain IP32953). It holds 4 reactions and 3 genes.
The model assigns no subsystems; reactions are grouped by the KEGG pathway of their KEGG reaction, so a group may be only a fragment of its pathway. Arrows are two-way because the pipeline did not curate directions.

1. Donor:hydrogen-peroxide oxidoreductase, EC 1.11.1.21, 1.11.1.7
   4-hydroxycinnamyl alcohol <=> p-hydroxyphenyl lignin  (intracellular)
   Genes: YPTB0811

2. Donor:hydrogen-peroxide oxidoreductase, EC 1.11.1.21, 1.11.1.7
   coniferol <=> guaiacyl lignin  (intracellular)
   Genes: YPTB0811

3. Donor:hydrogen-peroxide oxidoreductase, EC 1.11.1.21, 1.11.1.7
   sinapyl alcohol <=> syringal lignin  (intracellular)
   Genes: YPTB0811

4. beta-D-Glucosyl-2-coumarinate glucohydrolase, EC 3.2.1.21
   H2O + cis-beta-D-glucosyl-2-hydroxycinnamate <=> cis-2-coumarate + D-glucopyranose  (intracellular)
   Genes: YPTB1055 or YPTB3439